AGORA2 Escherichia coli O26 H11 str CFSAN001629: Nucleotide interconversion
Organism: Escherichia coli O26 H11 str CFSAN001629
77 reactions and 47 genes.

1. 2,3-Cyclic UMP 3-nucleotidohydrolase, EC 3.1.4.16
   2,3-cyclic UMP(1-) + H2O -> 3-UMP(2-) + H+  (cytosol)
   Genes: CFSAN001629_RS12665
   MetaNetX MNXR34

2. 2,3-Cyclic CMP 3-nucleotidohydrolase, EC 3.1.4.16
   2,3-Cyclic CMP + H2O -> 3-cmp + H+  (cytosol)
   Genes: CFSAN001629_RS12665
   MetaNetX MNXR35

3. 2,3-Cyclic AMP 3-nucleotidohydrolase, EC 3.1.4.16
   2,3-Cyclic AMP + H2O -> 3-AMP(2-) + H+  (cytosol)
   Genes: CFSAN001629_RS12665
   MetaNetX MNXR36

4. 2,3-Cyclic GMP 3-nucleotidohydrolase, EC 3.1.4.16
   2,3-Cyclic GMP + H2O -> 3-GMP + H+  (cytosol)
   Genes: CFSAN001629_RS12665
   MetaNetX MNXR37

5. Adenylate Kinase, EC 2.7.4.3
   AMP + ATP <-> 2 ADP  (cytosol)
   Genes: 1232150.3.3577_17.peg
   Rhea 12976; KEGG R00127; MetaNetX MNXR95450

6. adenylate kinase (Inorganic triphosphate), EC 2.7.4.3
   AMP + triphosphate(5-) <-> ADP + Diphosphate  (cytosol)
   Genes: CFSAN001629_RS09965
   MetaNetX MNXR480

7. Adentylate Kinase (GTP), EC 2.7.4.10, 2.7.4.4
   AMP + GTP <-> ADP + GDP  (cytosol)
   Genes: 1232150.3.3577_17.peg
   MetaNetX MNXR95452

8. Adenylate Cyclase, EC 4.6.1.1
   ATP -> 3,5-cyclic AMP(1-) + Diphosphate  (cytosol)
   Genes: (CFSAN001629_RS26595 or CFSAN001629_RS26120) or (CFSAN001629_RS26120 or CFSAN001629_RS26595)
   Rhea 15392; KEGG R00089; MetaNetX MNXR95444

9. ADPribose Diphosphatase, EC 3.6.1.13
   ADPribose + H2O -> AMP + 2 H+ + alpha-D-Ribose 5-phosphate  (cytosol)
   Genes: CFSAN001629_RS26025
   MetaNetX MNXR95480

10. AMP nucleosidase, EC 3.2.2.4
   AMP + H2O -> Adenine + alpha-D-Ribose 5-phosphate  (cytosol)
   Genes: CFSAN001629_RS21975
   MetaNetX MNXR68363

11. adenine deaminase, EC 3.5.4.2
   Adenine + H2O + H+ -> Hypoxanthine + Ammonium  (cytosol)
   Genes: CFSAN001629_RS06500
   Rhea 23691; KEGG R01244; MetaNetX MNXR95443

12. hypoxanthine dehydrogenase, EC 1.17.1.4
   H2O + Hypoxanthine + NAD+ -> H+ + NADH + Xanthine  (cytosol)
   Genes: CFSAN001629_RS19365 or CFSAN001629_RS20210 or CFSAN001629_RS20205 or CFSAN001629_RS20200
   Rhea 24673; KEGG R01768; MetaNetX MNXR100747

13. Purine-Nucleoside Phosphorylase (Xanthosine), EC 2.4.2.-, 2.4.2.1
   phosphate + xanthosine <-> alpha-D-Ribose 1-phosphate + Xanthine  (cytosol)
   Genes: CFSAN001629_RS20830 or CFSAN001629_RS01000
   Rhea 27641; KEGG R02297; MetaNetX MNXR103349

14. Purine-Nucleoside Phosphorylase (Adenosine), EC 2.4.2.1
   Adenosine + phosphate <-> Adenine + alpha-D-Ribose 1-phosphate  (cytosol)
   Genes: CFSAN001629_RS20830 or CFSAN001629_RS01000
   Rhea 27645; KEGG R01561; MetaNetX MNXR103343

15. Ap4A hydrolase, EC 3.6.1.41
   P(1),P(4)-bis(5-adenosyl) tetraphosphate(4-) + H2O -> 2 ADP + 2 H+  (cytosol)
   Genes: CFSAN001629_RS20495
   MetaNetX MNXR734

16. 3, 5-Bisphosphate Nucleotidase, EC 3.1.3.7, 3.1.3.97
   H2O + adenosine 3,5-bismonophosphate(4-) -> AMP + phosphate  (cytosol)
   Genes: CFSAN001629_RS12660
   Rhea 10043; KEGG R00188; MetaNetX MNXR96321

17. ATPcytidine 5-Phosphotransferase, EC 2.7.1.213, 2.7.1.48
   ATP + Cytidine -> ADP + CMP + H+  (cytosol)
   Genes: CFSAN001629_RS07715
   Rhea 24677; KEGG R00513; MetaNetX MNXR97041

18. cytidine kinase (GTP), EC 2.7.1.213, 2.7.1.48
   Cytidine + GTP -> CMP + GDP + H+  (cytosol)
   Genes: CFSAN001629_RS07715
   Rhea 28165; KEGG R00517; MetaNetX MNXR97042

19. Cytidylate Kinase (CMP), EC 2.7.4.14, 2.7.4.25
   ATP + CMP <-> ADP + CDP  (cytosol)
   Genes: CFSAN001629_RS15120
   Rhea 11603; KEGG R00512; MetaNetX MNXR97047

20. adenylate kinase (CTP)
   AMP + CTP <-> ADP + CDP  (cytosol)
   Genes: 1232150.3.3577_17.peg

21. Nucleoside-Diphosphate Kinase (ATP:CDP), EC 2.7.4.6
   ATP + CDP <-> ADP + CTP  (cytosol)
   Genes: CFSAN001629_RS00470
   Rhea 25240; KEGG R00570; MetaNetX MNXR101936

22. dCTP deaminase, EC 3.5.4.13
   CTP + H2O + H+ -> Ammonium + UTP  (cytosol)
   Genes: CFSAN001629_RS07710
   MetaNetX MNXR82167

23. CTP Synthase (NH3), EC 6.3.4.2
   ATP + Ammonium + UTP -> ADP + CTP + 2 H+ + phosphate  (cytosol)
   Genes: CFSAN001629_RS02190
   Rhea 16600; KEGG R00571; MetaNetX MNXR96944

24. ribonucleoside-triphosphate reductase (CTP), EC 1.17.4.2
   CTP + Reduced thioredoxin -> dCTP + H2O + Oxidized thioredoxin  (cytosol)
   Genes: CFSAN001629_RS14880
   KEGG R02022; MetaNetX MNXR104076

25. adenylate kinase (dCTP)
   AMP + dCTP <-> ADP + dCDP  (cytosol)
   Genes: 1232150.3.3577_17.peg

26. Cytidylate Kinase (dCMP), EC 2.7.4.13, 2.7.4.14, 2.7.4.25
   ATP + dCMP <-> ADP + dCDP  (cytosol)
   Genes: CFSAN001629_RS15120
   Rhea 25097; KEGG R01665; MetaNetX MNXR97053

27. Nucleoside-Diphosphate Kinase (ATP:dCDP), EC 2.7.4.6
   ATP + dCDP <-> ADP + dCTP  (cytosol)
   Genes: CFSAN001629_RS00470
   Rhea 27681; KEGG R02326; MetaNetX MNXR101939

28. dCTP deaminase, EC 3.5.4.13
   dCTP + H2O + H+ -> dUTP + Ammonium  (cytosol)
   Genes: CFSAN001629_RS07710
   Rhea 22683; KEGG R02325; MetaNetX MNXR97201

29. adenylate kinase (dUTP)
   AMP + dUTP <-> ADP + dUDP  (cytosol)
   Genes: 1232150.3.3577_17.peg

30. Nucleoside-Diphosphate Kinase (ATP:dUDP), EC 2.7.4.6
   ATP + dUDP <-> ADP + dUTP  (cytosol)
   Genes: CFSAN001629_RS00470
   Rhea 28585; KEGG R02331; MetaNetX MNXR101938

31. UTPcytidine 5-phosphotransferase, EC 2.7.1.48
   Cytidine + UTP -> CMP + H+ + UDP  (cytosol)
   Genes: CFSAN001629_RS07715
   MetaNetX MNXR73672

32. Nucleoside-Diphosphate Kinase (ATP:UDP), EC 2.7.4.6
   ATP + UDP <-> ADP + UTP  (cytosol)
   Genes: 1232150.3.5571_16.peg
   Rhea 25101; KEGG R00156; MetaNetX MNXR101935

33. ribonucleoside-triphosphate reductase (UTP), EC 1.17.4.2
   Reduced thioredoxin + UTP -> dUTP + H2O + Oxidized thioredoxin  (cytosol)
   Genes: CFSAN001629_RS14880
   KEGG R02023; MetaNetX MNXR104079

34. Uridine triphosphate:AMP phosphotransferase, EC 2.7.4.10
   AMP + UTP <-> ADP + UDP  (cytosol)
   Genes: 1232150.3.3577_17.peg
   MetaNetX MNXR73615

35. Ribonucleoside-Diphosphate Reductase (CDP), EC 1.17.4.1
   CDP + Reduced thioredoxin -> dCDP + H2O + Oxidized thioredoxin  (cytosol)
   Genes: CFSAN001629_RS05620 or (CFSAN001629_RS22460 and CFSAN001629_RS22455 and CFSAN001629_RS22450) or CFSAN001629_RS05615
   KEGG R02024; MetaNetX MNXR104064

36. Deoxyguanylate Kinase (dGMP:ATP), EC 2.7.4.12, 2.7.4.13, 2.7.4.8
   ATP + dGMP <-> ADP + dGDP  (cytosol)
   Genes: CFSAN001629_RS11630
   Rhea 12700; KEGG R02090; MetaNetX MNXR97320

37. adenylate kinase (dGTP)
   AMP + dGTP <-> ADP + dGDP  (cytosol)
   Genes: 1232150.3.3577_17.peg

38. Nucleoside-Diphosphate Kinase (ATP:dGDP), EC 2.7.4.6
   ATP + dGDP <-> ADP + dGTP  (cytosol)
   Genes: CFSAN001629_RS00470
   Rhea 27693; KEGG R01857; MetaNetX MNXR96118

39. Deoxyuridine Kinase (ATP:Deoxyuridine), EC 2.7.1.145, 2.7.1.21
   ATP + Deoxyuridine -> ADP + dUMP + H+  (cytosol)
   Genes: CFSAN001629_RS05060
   Rhea 28209; KEGG R02099; MetaNetX MNXR97817

40. Thymidylate Synthase, EC 2.1.1.45
   dUMP + 5,10-Methylenetetrahydrofolate -> 7,8-Dihydrofolate + dTMP  (cytosol)
   Genes: 1232150.3.5158_20.peg
   KEGG R02101; MetaNetX MNXR104889

41. DTMP Kinase, EC 2.7.4.12, 2.7.4.13, 2.7.4.9
   ATP + dTMP -> ADP + dTDP  (cytosol)
   Genes: CFSAN001629_RS15840
   Rhea 13520; KEGG R02094; MetaNetX MNXR97804

42. adenylate kinase (dTTP)
   AMP + dTTP <-> ADP + dTDP  (cytosol)
   Genes: 1232150.3.3577_17.peg

43. Nucleoside-Diphosphate Kinase (ATP:dTDP), EC 2.7.4.6
   ATP + dTDP <-> ADP + dTTP  (cytosol)
   Genes: CFSAN001629_RS00470
   Rhea 27685; KEGG R02093; MetaNetX MNXR101937

44. Deoxyuridine Phosphorylase, EC 2.4.2.1, 2.4.2.2, 2.4.2.3, 2.4.2.4
   Deoxyuridine + phosphate <-> 2-Deoxy-D-ribose 1-phosphate + uracil  (cytosol)
   Genes: CFSAN001629_RS20830
   Rhea 22827; KEGG R02484; MetaNetX MNXR97818

45. guanosine-5-triphosphate,3-diphosphate diphosphatase, EC 3.6.1.40
   Guanosine 3-diphosphate 5-triphosphate + H2O -> H+ + phosphate + Guanosine 3,5-bis(diphosphate)  (cytosol)
   Genes: CFSAN001629_RS26740
   MetaNetX MNXR69191

46. guanosine-3,5-bis(diphosphate) 3-diphosphatase, EC 3.1.7.2
   H2O + Guanosine 3,5-bis(diphosphate) -> GDP + Diphosphate  (cytosol)
   Genes: CFSAN001629_RS02210 or CFSAN001629_RS14280
   MetaNetX MNXR69771

47. Inosine hydrolase, EC 3.2.2.8
   H2O + Inosine -> Hypoxanthine + D-ribose  (cytosol)
   Genes: CFSAN001629_RS20610 or CFSAN001629_RS16745
   MetaNetX MNXR69281

48. Nucleoside-Diphosphate Kinase (ATP:GDP), EC 2.7.4.6
   ATP + GDP <-> ADP + GTP  (cytosol)
   Genes: CFSAN001629_RS00470
   Rhea 27689; KEGG R00330; MetaNetX MNXR96119

49. 5-Nucleotidase (dAMP), EC 3.1.3.5, 3.1.3.89
   dAMP(2-) + H2O -> 2-deoxyadenosine + phosphate  (cytosol)
   Genes: CFSAN001629_RS09995
   Rhea 29374; KEGG R02088; MetaNetX MNXR102036

50. Deoxyadenosine Deaminase, EC 3.5.4.4
   2-deoxyadenosine + H2O + H+ -> Deoxyinosine + Ammonium  (cytosol)
   Genes: CFSAN001629_RS08835
   Rhea 28193; KEGG R02556; MetaNetX MNXR97076

51. 5-Nucleotidase (AMP), EC 3.1.3.5
   AMP + H2O -> Adenosine + phosphate  (cytosol)
   Genes: CFSAN001629_RS09995
   Rhea 29378; KEGG R00183; MetaNetX MNXR102037

52. 5-Nucleotidase (dGMP), EC 3.1.3.5, 3.1.3.89
   dGMP + H2O -> Deoxyguanosine + phosphate  (cytosol)
   Genes: CFSAN001629_RS09995
   Rhea 29382; KEGG R01968; MetaNetX MNXR102038

53. Ribonucleoside-Diphosphate Reductase (ADP), EC 1.17.4.1
   ADP + Reduced thioredoxin -> dADP + H2O + Oxidized thioredoxin  (cytosol)
   Genes: CFSAN001629_RS05620 or (CFSAN001629_RS22455 and CFSAN001629_RS22450 and CFSAN001629_RS22460) or CFSAN001629_RS05615
   KEGG R02017; MetaNetX MNXR104060

54. adenylate kinase (dATP)
   AMP + dATP <-> ADP + dADP  (cytosol)
   Genes: 1232150.3.3577_17.peg

55. guanylate kinase (GMPdATP), EC 2.7.4.8
   dATP + GMP <-> dADP + GDP  (cytosol)
   Genes: CFSAN001629_RS11630
   MetaNetX MNXR69139

56. Nucleoside-Diphosphate Kinase (ATP:dADP), EC 2.7.4.6
   ATP + dADP <-> ADP + dATP  (cytosol)
   Genes: CFSAN001629_RS00470
   Rhea 27677; KEGG R01137; MetaNetX MNXR101940

57. ATP:AMP Phosphotransferase Ec:2.7.4.11
   ATP + dAMP(2-) <-> ADP + dADP  (cytosol)
   Genes: CFSAN001629_RS09965
   MetaNetX MNXR68634

58. Ribonucleoside-Diphosphate Reductase (GDP), EC 1.17.4.1
   GDP + Reduced thioredoxin -> dGDP + H2O + Oxidized thioredoxin  (cytosol)
   Genes: CFSAN001629_RS05620 or (CFSAN001629_RS22460 and CFSAN001629_RS22455 and CFSAN001629_RS22450) or CFSAN001629_RS05615
   KEGG R02019; MetaNetX MNXR104062

59. Ribonucleoside-Diphosphate Reductase (UDP), EC 1.17.4.1
   Reduced thioredoxin + UDP -> dUDP + H2O + Oxidized thioredoxin  (cytosol)
   Genes: CFSAN001629_RS05620 or (CFSAN001629_RS22455 and CFSAN001629_RS22450 and CFSAN001629_RS22460) or CFSAN001629_RS05615
   KEGG R02018; MetaNetX MNXR104066

60. ribonucleoside-triphosphate reductase (ATP), EC 1.17.4.2
   ATP + Reduced thioredoxin -> dATP + H2O + Oxidized thioredoxin  (cytosol)
   Genes: CFSAN001629_RS14880
   KEGG R02014; MetaNetX MNXR104070

61. ribonucleoside-triphosphate reductase (GTP), EC 1.17.4.2
   GTP + Reduced thioredoxin -> dGTP + H2O + Oxidized thioredoxin  (cytosol)
   Genes: CFSAN001629_RS14880
   KEGG R02020; MetaNetX MNXR104073

62. Sulfate Adenylyltransferase, EC 2.7.7.4
   ATP + H+ + sulfate -> 5-adenylyl sulfate(2-) + Diphosphate  (cytosol)
   Genes: 1232150.3.5246_10.peg or 1232150.3.5247_9.peg
   KEGG R00529; MetaNetX MNXR104240

63. Adenylyl-Sulfate Kinase, EC 2.7.1.25
   5-adenylyl sulfate(2-) + ATP -> ADP + H+ + Phosphoadenosine phosphosulfate  (cytosol)
   Genes: 1232150.3.5248.peg
   Rhea 24155; KEGG R00509; MetaNetX MNXR95159

64. Thymidine Kinase (ATP:Thymidine), EC 2.7.1.145, 2.7.1.21
   ATP + Thymidine -> ADP + dTMP + H+  (cytosol)
   Genes: CFSAN001629_RS05060
   KEGG R01567; MetaNetX MNXR104885

65. UMP Kinase, EC 2.7.4.14, 2.7.4.22, 2.7.4.4
   ATP + UMP <-> ADP + UDP  (cytosol)
   KEGG R00158; MetaNetX MNXR105118

66. Adenylosuccinate Synthase, EC 6.3.4.4
   L-aspartate + GTP + IMP -> N6-(1,2-Dicarboxyethyl)-AMP + GDP + 2 H+ + phosphate  (cytosol)
   Genes: 1232150.3.2951.peg
   Rhea 15756; KEGG R01135; MetaNetX MNXR95495

67. ITPcytidine 5-phosphotransferase, EC 2.7.4.14
   Cytidine + ITP(3-) -> CMP + H+ + IDP(3-)  (cytosol)
   Genes: CFSAN001629_RS15120
   MetaNetX MNXR73711

68. Nucleoside-Diphosphate Kinase (ATP:IDP), EC 2.7.4.6
   ATP + IDP(3-) <-> ADP + ITP(3-)  (cytosol)
   Genes: CFSAN001629_RS00470
   Rhea 30350; KEGG R00722; MetaNetX MNXR101941

69. Guanylate Kinase (GMP:ATP), EC 2.7.4.8
   ATP + GMP <-> ADP + GDP  (cytosol)
   Genes: CFSAN001629_RS11630
   Rhea 20783; KEGG R00332; MetaNetX MNXR100144

70. GMP Reductase, EC 1.7.1.7
   GMP + 2 H+ + NADPH -> IMP + NADP+ + Ammonium  (cytosol)
   Genes: 1232150.3.301.peg
   Rhea 17188; KEGG R01134; MetaNetX MNXR100382

71. IMP Dehydrogenase, EC 1.1.1.205
   H2O + IMP + NAD+ -> H+ + NADH + Xanthosine 5-phosphate  (cytosol)
   Genes: 1232150.3.5559_19.peg
   Rhea 11711; KEGG R01130; MetaNetX MNXR100830

72. GMP Synthase, EC 6.3.5.2
   ATP + L-glutamine + H2O + Xanthosine 5-phosphate -> AMP + L-glutamate + GMP + 2 H+ + Diphosphate  (cytosol)
   Genes: 1232150.3.5560_17.peg
   Rhea 11683; KEGG R01231; MetaNetX MNXR100384

73. 5-Nucleotidase (GMP), EC 3.1.3.5
   GMP + H2O -> Guanosine + phosphate  (cytosol)
   Genes: CFSAN001629_RS09995
   Rhea 27717; KEGG R01227; MetaNetX MNXR100381

74. Guanosine ribohydrolase, EC 3.2.2.1
   Guanosine + H2O -> Guanine + D-ribose  (cytosol)
   Genes: CFSAN001629_RS20610 or CFSAN001629_RS16745
   MetaNetX MNXR69180

75. guanosine kinase, EC 2.7.1.73
   ATP + Guanosine -> ADP + GMP + H+  (cytosol)
   Genes: CFSAN001629_RS09980
   MetaNetX MNXR2817

76. 5-Nucleotidase (XMP), EC 3.1.3.5
   H2O + Xanthosine 5-phosphate -> phosphate + xanthosine  (cytosol)
   Genes: CFSAN001629_RS09995
   Rhea 28533; KEGG R02719; MetaNetX MNXR102029

77. Xanthosine hydrolase, EC 3.2.2.8
   H2O + xanthosine -> D-ribose + Xanthine  (cytosol)
   Genes: CFSAN001629_RS16745 or CFSAN001629_RS20610
   MetaNetX MNXR70077

Genes: CFSAN001629_RS12665, CFSAN001629_RS06500, 1232150.3.3577_17.peg, CFSAN001629_RS09965, CFSAN001629_RS26595, CFSAN001629_RS26120, CFSAN001629_RS26025, 1232150.3.5248.peg, 1232150.3.2951.peg, CFSAN001629_RS21975, CFSAN001629_RS20495, CFSAN001629_RS12660, CFSAN001629_RS02190, CFSAN001629_RS07715, CFSAN001629_RS15120, CFSAN001629_RS08835, CFSAN001629_RS07710, CFSAN001629_RS11630, CFSAN001629_RS15840, CFSAN001629_RS05060, CFSAN001629_RS20830, 1232150.3.301.peg, 1232150.3.5560_17.peg, CFSAN001629_RS20610, CFSAN001629_RS16745, CFSAN001629_RS09980, CFSAN001629_RS26740, CFSAN001629_RS19365, CFSAN001629_RS20210, CFSAN001629_RS20205, CFSAN001629_RS20200, 1232150.3.5559_19.peg, CFSAN001629_RS00470, 1232150.3.5571_16.peg, CFSAN001629_RS09995, CFSAN001629_RS02210, CFSAN001629_RS14280, CFSAN001629_RS01000, CFSAN001629_RS05620, CFSAN001629_RS22455, CFSAN001629_RS22450, CFSAN001629_RS22460, CFSAN001629_RS05615, CFSAN001629_RS14880, 1232150.3.5246_10.peg, 1232150.3.5247_9.peg, 1232150.3.5158_20.peg